# Cardiolipin Biosynthesis CL(a-13:0/i-16:0/i-24:0/18:2(9Z,11Z))[rac] (PW540621)

Organism: Mus musculus
Category: Metabolic
Propagated by homology from PW456169

## Description
Cardiolipin (CL) is an important component of the inner mitochondrial membrane where it constitutes about 20% of the total lipid composition. It is essential for the optimal function of numerous enzymes that are involved in mitochondrial energy metabolism (Wikipedia). Cardiolipin biosynthesis occurs mainly in the mitochondria, but there also exists an alternative synthesis route for CDP-diacylglycerol that takes place in the endoplasmic reticulum. This second route may supplement this pathway. All membrane-localized enzymes are coloured dark green in the image. First, dihydroxyacetone phosphate (or glycerone phosphate) from glycolysis is used by the cytosolic enzyme glycerol-3-phosphate dehydrogenase [NAD(+)] to synthesize sn-glycerol 3-phosphate. Second, the mitochondrial outer membrane enzyme glycerol-3-phosphate acyltransferase esterifies an acyl-group to the sn-1 position of sn-glycerol 3-phosphate to form 1-acyl-sn-glycerol 3-phosphate (lysophosphatidic acid or LPA). Third, the enzyme 1-acyl-sn-glycerol-3-phosphate acyltransferase converts LPA into phosphatidic acid (PA or 1,2-diacyl-sn-glycerol 3-phosphate) by esterifying an acyl-group to the sn-2 position of the glycerol backbone. PA is then transferred to the inner mitochondrial membrane to continue cardiolipin synthesis. Fourth, magnesium-dependent phosphatidate cytidylyltransferase catalyzes the conversion of PA into CDP-diacylglycerol. Fifth, CDP-diacylglycerol--glycerol-3-phosphate 3-phosphatidyltransferase synthesizes phosphatidylglycerophosphate (PGP). Sixth, phosphatidylglycerophosphatase and protein-tyrosine phosphatase dephosphorylates PGP to form phosphatidylglycerol (PG). Last, cardiolipin synthase catalyzes the synthesis of cardiolipin by transferring a phosphatidyl group from a second CDP-diacylglycerol to PG. It requires a divalent metal cation cofactor.

## Proteins
Glycerol-3-phosphate dehydrogenase [NAD(+)], cytoplasmic (Gpd1, P13707); Glycerol-3-phosphate dehydrogenase [NAD(+)], cytoplasmic (Gpd1, Q5DTS5); 1-Acyl-sn-glycerol-3-phosphate acyltransferase epsilon (Agpat5, Q9D1E8); 1-acyl-sn-glycerol-3-phosphate acyltransferase epsilon (Agpat5, Q8CGN6); Phosphatidate cytidylyltransferase 2 (Cds2, Q99L43); Phosphatidate cytidylyltransferase 2 (Cds2, Q6NSU1); CDP-diacylglycerol--glycerol-3-phosphate 3-phosphatidyltransferase, mitochondrial (Pgs1, Q8BHF7); CDP-diacylglycerol--glycerol-3-phosphate 3-phosphatidyltransferase, mitochondrial (Pgs1, Q8R4R7); Phosphatidylglycerophosphatase and protein-tyrosine phosphatase 1 (Ptpmt1, Q66GT5); Phosphatidylglycerophosphatase and protein-tyrosine phosphatase 1 (Ptpmt1, Q9D622); Glycerol-3-phosphate acyltransferase; Cardiolipin synthase

## Genes in the diagram
Gpam, Crls1

## Metabolites
Anteisotridecanoyl-CoA; CDP-DG(a-13:0/i-16:0); CDP-DG(i-24:0/18:2(9Z,11Z)); Coenzyme A; Cytidine monophosphate; Cytidine triphosphate; Dihydroxyacetone phosphate; Glycerol 3-phosphate; Hydrogen Ion; Isohexadecanoyl-CoA; LysoPA(a-13:0/0:0); NAD; NADH; PA(a-13:0/i-16:0); PG(16:0/16:0); PGP(a-13:0/i-16:0); Phosphate; Pyrophosphate; Water

## Reactions among these elements
1. Dihydroxyacetone phosphate + NADH => Glycerol 3-phosphate + NAD; enzyme: Glycerol-3-phosphate dehydrogenase [NAD(+)], cytoplasmic (Gpd1)
2. Anteisotridecanoyl-CoA + Glycerol 3-phosphate => Coenzyme A + LysoPA(a-13:0/0:0); enzyme: Glycerol-3-phosphate acyltransferase
3. LysoPA(a-13:0/0:0) + Isohexadecanoyl-CoA => PA(a-13:0/i-16:0) + Coenzyme A; enzyme: 1-Acyl-sn-glycerol-3-phosphate acyltransferase epsilon
4. Cytidine triphosphate + PA(a-13:0/i-16:0) => Pyrophosphate + CDP-DG(a-13:0/i-16:0); enzyme: Phosphatidate cytidylyltransferase 2
5. CDP-DG(a-13:0/i-16:0) + Glycerol 3-phosphate => PGP(a-13:0/i-16:0) + Cytidine monophosphate; enzyme: CDP-diacylglycerol--glycerol-3-phosphate 3-phosphatidyltransferase, mitochondrial